Nucleotide Salvage Pathway in Escherichia coli O157:H7 str. TW14359 (genome 544404.4)
Subsystem of BiGGr 544404_4, a genome-scale metabolic model of Escherichia coli O157:H7 str. TW14359 (genome 544404.4). It holds 128 reactions and 85 genes.
The model file names no subsystems; reactions are grouped by the subsystem or pathway that their identifiers have in BiGG, VMH, KEGG or MetaCyc, so a group may be only a fragment of its pathway.

1. Ap5A hydrolase (AP5AH), EC 3.6.1.61
   P(1),P(5)-bis(5'-adenosyl) pentaphosphate(5-) + water -> ADP(3-) + ATP(4-) + 2 hydron  (cytosol)
   Genes: HGFPPMCE_00052
   Rhea 30527

2. nucleoside-diphosphate kinase (ATP:dGDP) (NDPK5), EC 2.7.4.6
   ATP(4-) + dGDP(3-) <-> ADP(3-) + dGTP(4-)  (cytosol)
   Genes: HGFPPMCE_00525 or HGFPPMCE_03468
   Rhea 27690

3. nucleoside-diphosphate kinase (ATP:dUDP) (NDPK6), EC 2.7.4.6
   ATP(4-) + dUDP(3-) <-> ADP(3-) + dUTP(4-)  (cytosol)
   Genes: HGFPPMCE_00525 or HGFPPMCE_03468
   Rhea 28582

4. nucleoside-diphosphate kinase (ATP:dADP) (NDPK8), EC 2.7.4.6
   ATP(4-) + dADP(3-) <-> ADP(3-) + dATP(4-)  (cytosol)
   Genes: HGFPPMCE_00525 or HGFPPMCE_03468
   Rhea 27674

5. adentylate kinase (ITP) (ADK4)
   adenosine 5'-monophosphate(2-) + ITP(4-) <-> ADP(3-) + IDP(3-)  (cytosol)
   Genes: HGFPPMCE_00525
   Rhea 29867

6. UMP kinase (UMPK), EC 2.7.4.14, 2.7.4.22, 2.7.4.4
   ATP(4-) + uridine 5'-monophosphate(2-) <-> ADP(3-) + UDP(3-)  (cytosol)
   Genes: HGFPPMCE_01004 or HGFPPMCE_00168
   Rhea 24400

7. nucleoside-diphosphate kinase (ATP:dCDP) (NDPK7), EC 2.7.4.6
   ATP(4-) + dCDP(3-) <-> ADP(3-) + dCTP(4-)  (cytosol)
   Genes: HGFPPMCE_00525 or HGFPPMCE_03468
   Rhea 27678

8. adenylate kinase (ADK1), EC 2.7.4.3
   adenosine 5'-monophosphate(2-) + ATP(4-) <-> 2 ADP(3-)  (cytosol)
   Genes: HGFPPMCE_00525
   Rhea 12973

9. nucleoside-diphosphate kinase (ATP:UDP) (NDPK2), EC 2.7.4.6
   ATP(4-) + UDP(3-) <-> ADP(3-) + UTP(4-)  (cytosol)
   Genes: HGFPPMCE_00525 or HGFPPMCE_03468
   Rhea 25098

10. nucleoside-diphosphate kinase (ATP:CDP) (NDPK3), EC 2.7.4.6
   ATP(4-) + CDP(3-) <-> ADP(3-) + CTP(4-)  (cytosol)
   Genes: HGFPPMCE_03468 or HGFPPMCE_00525
   Rhea 25237

11. nucleoside-diphosphate kinase (ATP:dTDP) (NDPK4), EC 2.7.4.6
   ATP(4-) + dTDP(3-) <-> ADP(3-) + dTTP(4-)  (cytosol)
   Genes: HGFPPMCE_00525 or HGFPPMCE_03468
   Rhea 27682

12. deoxyguanylate kinase (dGMP:ATP) (DGK1), EC 2.7.4.12, 2.7.4.13, 2.7.4.8
   ATP(4-) + 2'-deoxyguanosine 5'-monophosphate(2-) <-> ADP(3-) + dGDP(3-)  (cytosol)
   Genes: HGFPPMCE_04642
   Rhea 12697

13. dTMP kinase (DTMPK), EC 2.7.4.12, 2.7.4.13, 2.7.4.9
   ATP(4-) + dTMP(2-) <-> ADP(3-) + dTDP(3-)  (cytosol)
   Genes: HGFPPMCE_01375
   Rhea 13517

14. nucleoside-diphosphate kinase (ATP:GDP) (NDPK1), EC 2.7.4.6
   ATP(4-) + GDP(3-) <-> ADP(3-) + GTP(4-)  (cytosol)
   Genes: HGFPPMCE_00525 or HGFPPMCE_03468
   Rhea 27686

15. adentylate kinase (GTP) (ADK3), EC 2.7.4.10, 2.7.4.4
   adenosine 5'-monophosphate(2-) + GTP(4-) <-> ADP(3-) + GDP(3-)  (cytosol)
   Genes: HGFPPMCE_00525
   Rhea 29863

16. cytidylate kinase (CMP) (CYTK1), EC 2.7.4.14, 2.7.4.25
   ATP(4-) + cytidine 5'-monophosphate(2-) <-> ADP(3-) + CDP(3-)  (cytosol)
   Genes: HGFPPMCE_01004
   Rhea 11600

17. cytidylate kinase (dCMP) (CYTK2), EC 2.7.4.13, 2.7.4.14, 2.7.4.25
   ATP(4-) + 2'-deoxycytosine 5'-monophosphate(2-) <-> ADP(3-) + dCDP(3-)  (cytosol)
   Genes: HGFPPMCE_01004
   Rhea 25094

18. guanylate kinase (GMP:ATP) (GK1), EC 2.7.4.8
   ATP(4-) + guanosine 5'-monophosphate(2-) <-> ADP(3-) + GDP(3-)  (cytosol)
   Genes: HGFPPMCE_04642
   Rhea 20780

19. deoxyadenylate kinase (DADK), EC 2.7.4.11, 2.7.4.13, 2.7.4.3
   ATP(4-) + 2'-deoxyadenosine 5'-monophosphate(2-) <-> ADP(3-) + dADP(3-)  (cytosol)
   Genes: HGFPPMCE_00525
   Rhea 23100

20. nucleoside-diphosphatase (GDP) (NDP3), EC 3.6.1.42, 3.6.1.5, 3.6.1.6
   GDP(3-) + water -> guanosine 5'-monophosphate(2-) + hydron + hydrogenphosphate  (cytosol)
   Genes: HGFPPMCE_01488 or HGFPPMCE_04611
   Rhea 22156

21. 5'-nucleotidase (GMP) (NTD9), EC 3.1.3.5
   guanosine 5'-monophosphate(2-) + water -> guanosine + hydrogenphosphate  (cytosol)
   Genes: HGFPPMCE_03698 or HGFPPMCE_04350 or HGFPPMCE_05126 or HGFPPMCE_00712
   Rhea 27714

22. purine-nucleoside phosphorylase (Guanosine) (PUNP3), EC 2.4.2.1, 2.4.2.15
   guanosine + hydrogenphosphate <-> guanine + alpha-D-ribose 1-phosphate(2-)  (cytosol)
   Genes: HGFPPMCE_05458
   Rhea 13233

23. guanine phosphoribosyltransferase (GUAPRT), EC 2.4.2.22, 2.4.2.7, 2.4.2.8
   guanine + 5-O-phosphonato-alpha-D-ribofuranosyl diphosphate(5-) -> guanosine 5'-monophosphate(2-) + diphosphate(3-)  (cytosol)
   Genes: HGFPPMCE_00124 or HGFPPMCE_00266
   Rhea 25424

24. nicotinate-nucleotide adenylyltransferase (NNATr), EC 2.7.7.1, 2.7.7.18
   ATP(4-) + hydron + nicotinate D-ribonucleotide(2-) <-> deamido-NAD(2-) + diphosphate(3-)  (cytosol)
   Genes: HGFPPMCE_00679
   Rhea 22860

25. purine-nucleoside phosphorylase (Deoxyguanosine) (PUNP4), EC 2.4.2.1, 2.4.2.4
   2'-deoxyguanosine + hydrogenphosphate <-> 2-deoxy-alpha-D-ribose 1-phosphate(2-) + guanine  (cytosol)
   Genes: HGFPPMCE_05458
   Rhea 27738

26. thymidine phosphorylase (TMDPP), EC 2.4.2.2, 2.4.2.4
   hydrogenphosphate + thymidine <-> 2-deoxy-alpha-D-ribose 1-phosphate(2-) + thymine  (cytosol)
   Genes: HGFPPMCE_05456
   Rhea 16037

27. purine-nucleoside phosphorylase (Deoxyinosine) (PUNP6), EC 2.4.2.1, 2.4.2.4
   2'-deoxyinosine + hydrogenphosphate <-> 2-deoxy-alpha-D-ribose 1-phosphate(2-) + hypoxanthine  (cytosol)
   Genes: HGFPPMCE_05458
   Rhea 27750

28. hypoxanthine phosphoribosyltransferase (Hypoxanthine) (HXPRT), EC 2.4.2.8
   hypoxanthine + 5-O-phosphonato-alpha-D-ribofuranosyl diphosphate(5-) -> IMP(2-) + diphosphate(3-)  (cytosol)
   Genes: HGFPPMCE_00266 or HGFPPMCE_00124
   Rhea 17973

29. 5'-nucleotidase (IMP) (NTD11), EC 3.1.3.5, 3.1.3.99
   water + IMP(2-) -> inosine + hydrogenphosphate  (cytosol)
   Genes: HGFPPMCE_03698 or HGFPPMCE_04350
   Rhea 27718

30. purine-nucleoside phosphorylase (Inosine) (PUNP5), EC 2.4.2.1, 2.4.2.15
   inosine + hydrogenphosphate <-> hypoxanthine + alpha-D-ribose 1-phosphate(2-)  (cytosol)
   Genes: HGFPPMCE_05458
   Rhea 27646

31. hypoxanthine dehydrogenase (HXAND), EC 1.17.1.4
   water + hypoxanthine + NAD(1-) -> hydron + NADH(2-) + 7H-xanthine  (cytosol)
   Genes: HGFPPMCE_03846 and HGFPPMCE_03847 and HGFPPMCE_03848

32. Adenosine deaminase (ADA), EC 3.5.4.4
   adenosine + water + hydron -> inosine + ammonium  (cytosol)
   Genes: HGFPPMCE_02187
   Rhea 24408

33. insosine kinase (INSK), EC 2.7.1.73
   ATP(4-) + inosine -> ADP(3-) + hydron + IMP(2-)  (cytosol)
   Genes: HGFPPMCE_00528
   Rhea 21140

34. Deoxyadenosine deaminase (DADA), EC 3.5.4.4
   2'-deoxyadenosine + water + hydron -> 2'-deoxyinosine + ammonium  (cytosol)
   Genes: HGFPPMCE_02187
   Rhea 28190

35. adenine deaminase (ADD), EC 3.5.4.2
   adenine + water + hydron -> hypoxanthine + ammonium  (cytosol)
   Genes: HGFPPMCE_04715
   Rhea 23688

36. cytidine deaminase (CYTD), EC 3.5.4.5
   cytidine + water + hydron -> ammonium + uridine  (cytosol)
   Genes: HGFPPMCE_03015
   Rhea 16069

37. pyrimidine-nucleoside phosphorylase (uracil) (PYNP2r), EC 2.4.2.2, 2.4.2.3
   hydrogenphosphate + uridine <-> alpha-D-ribose 1-phosphate(2-) + uracil  (cytosol)
   Genes: HGFPPMCE_04883
   Rhea 24388

38. purine-nucleoside phosphorylase (Adenosine) (PUNP1), EC 2.4.2.1
   adenosine + hydrogenphosphate <-> adenine + alpha-D-ribose 1-phosphate(2-)  (cytosol)
   Genes: HGFPPMCE_05458
   Rhea 27642

39. adenine phosphoribosyltransferase (ADPT), EC 2.4.2.7, 2.4.2.8
   adenine + 5-O-phosphonato-alpha-D-ribofuranosyl diphosphate(5-) -> adenosine 5'-monophosphate(2-) + diphosphate(3-)  (cytosol)
   Genes: HGFPPMCE_00520
   Rhea 16609

40. 5'-nucleotidase (AMP) (NTD7), EC 3.1.3.5
   adenosine 5'-monophosphate(2-) + water -> adenosine + hydrogenphosphate  (cytosol)
   Genes: HGFPPMCE_03698 or HGFPPMCE_05126 or HGFPPMCE_04350 or HGFPPMCE_00712
   Rhea 29375

41. adenosine kinase (ADNK1), EC 2.7.1.20, 2.7.1.74
   adenosine + ATP(4-) -> ADP(3-) + adenosine 5'-monophosphate(2-) + hydron  (cytosol)
   Genes: HGFPPMCE_00525
   Rhea 20824

42. AMP nucleosidase (AMPN), EC 3.2.2.4
   adenosine 5'-monophosphate(2-) + water -> adenine + D-ribofuranose 5-phosphate(2-)  (cytosol)
   Genes: HGFPPMCE_02640
   Rhea 20129

43. deoxycytidine deaminase (DCYTD), EC 3.5.4.5
   2'-deoxycytidine + water + hydron -> 2'-deoxyuridine + ammonium  (cytosol)
   Genes: HGFPPMCE_03015
   Rhea 13433

44. deoxyuridine kinase (ATP:Deoxyuridine) (DURIK1), EC 2.7.1.145, 2.7.1.21
   ATP(4-) + 2'-deoxyuridine -> ADP(3-) + dUMP(2-) + hydron  (cytosol)
   Genes: HGFPPMCE_01605
   Rhea 28206

45. thymidylate synthase (TMDS), EC 2.1.1.45
   dUMP(2-) + (6R)-5,10-methylenetetrahydrofolate(2-) -> dihydrofolate(2-) + dTMP(2-)  (cytosol)
   Genes: HGFPPMCE_03787
   Rhea 12104

46. 5'-nucleotidase (dTMP) (NTD5), EC 3.1.3.35, 3.1.3.5, 3.1.3.89
   dTMP(2-) + water -> hydrogenphosphate + thymidine  (cytosol)
   Genes: HGFPPMCE_03698 or HGFPPMCE_05446 or HGFPPMCE_03160 or HGFPPMCE_05126
   Rhea 11080

47. thymidine kinase (ATP:thymidine) (TMDK1), EC 2.7.1.145, 2.7.1.21
   ATP(4-) + thymidine -> ADP(3-) + dTMP(2-) + hydron  (cytosol)
   Genes: HGFPPMCE_01605
   Rhea 19129

48. dCTP deaminase (DCTPD), EC 3.5.4.13
   dCTP(4-) + water + hydron -> dUTP(4-) + ammonium  (cytosol)
   Genes: HGFPPMCE_02815
   Rhea 22680

49. dUTP diphosphatase (DUTPDP), EC 3.6.1.-, 3.6.1.23, 3.6.1.9
   dUTP(4-) + water -> dUMP(2-) + hydron + diphosphate(3-)  (cytosol)
   Genes: HGFPPMCE_04634 or HGFPPMCE_03123
   Rhea 10248

50. 5'-nucleotidase (dUMP) (NTD1), EC 3.1.3.5, 3.1.3.89
   dUMP(2-) + water -> 2'-deoxyuridine + hydrogenphosphate  (cytosol)
   Genes: HGFPPMCE_03698 or HGFPPMCE_05446 or HGFPPMCE_03160 or HGFPPMCE_05126
   Rhea 29355

51. Cytosine deaminase (CSND), EC 3.5.4.1
   cytosine + water + hydron -> ammonium + uracil  (cytosol)
   Genes: HGFPPMCE_00387
   Rhea 20605

52. uracil phosphoribosyltransferase (UPPRT), EC 2.4.2.9
   5-O-phosphonato-alpha-D-ribofuranosyl diphosphate(5-) + uracil -> diphosphate(3-) + uridine 5'-monophosphate(2-)  (cytosol)
   Genes: HGFPPMCE_03447
   Rhea 13017

53. 5'-nucleotidase (UMP) (NTD2), EC 3.1.3.5
   water + uridine 5'-monophosphate(2-) -> hydrogenphosphate + uridine  (cytosol)
   Genes: HGFPPMCE_03698 or HGFPPMCE_05446 or HGFPPMCE_00712
   Rhea 29359

54. uridine kinase (GTP:Uridine) (URIK2), EC 2.7.1.48
   GTP(4-) + uridine -> GDP(3-) + hydron + uridine 5'-monophosphate(2-)  (cytosol)
   Genes: HGFPPMCE_02816
   Rhea 27650

55. Pyruvate Kinase (Anaerobic, GTP forming) (PYK3), EC 2.7.1.40
   GDP(3-) + hydron + phosphonatoenolpyruvate -> GTP(4-) + pyruvate  (cytosol)
   Genes: HGFPPMCE_02427
   Rhea 30295

56. Nucleoside triphosphate tripolyhydrolase (NTPTP2)
   GTP(4-) + water -> guanosine + triphosphate(4-)  (cytosol)
   Genes: HGFPPMCE_00159
   Rhea 30559

57. guanosine kinase (GSNK), EC 2.7.1.73
   ATP(4-) + guanosine -> ADP(3-) + guanosine 5'-monophosphate(2-) + hydron  (cytosol)
   Genes: HGFPPMCE_00528
   Rhea 27710

58. dihydrouracil dehydrogenase (NAD) (DURADx), EC 1.3.1.1
   5,6-dihydrouracil + NAD(1-) <-> hydron + NADH(2-) + uracil  (cytosol)
   Genes: HGFPPMCE_03019 and HGFPPMCE_03018
   Rhea 20189

59. 3-aminoacrylate hydrolase (3AMACHYD), EC 3.5.1.-
   (Z)-3-aminoacrylate + water + hydron -> 3-oxopropanoate + ammonium  (cytosol)
   Genes: HGFPPMCE_01168
   Rhea 34947

60. malonic semialdehyde reductase (MSAR), EC 1.1.1.-, 1.1.1.298
   hydron + 3-oxopropanoate + NADPH(4-) -> 3-hydroxypropionate + NADP(3-)  (cytosol)
   Genes: HGFPPMCE_01167 or HGFPPMCE_02011
   Rhea 26438

61. Pyruvate Kinase (Anaerobic, CTP forming) (PYK4), EC 2.7.1.40
   CDP(3-) + hydron + phosphonatoenolpyruvate -> CTP(4-) + pyruvate  (cytosol)
   Genes: HGFPPMCE_02427
   Rhea 56952

62. Nucleoside triphosphate pyrophosphorylase (ctp) (NTPP4), EC 3.6.1.65, 3.6.1.8, 3.6.1.9
   CTP(4-) + water -> cytidine 5'-monophosphate(2-) + hydron + diphosphate(3-)  (cytosol)
   Genes: HGFPPMCE_02326 or HGFPPMCE_03740
   Rhea 27762

63. 5'-nucleotidase (CMP) (NTD4), EC 3.1.3.5, 3.1.3.91
   cytidine 5'-monophosphate(2-) + water -> cytidine + hydrogenphosphate  (cytosol)
   Genes: HGFPPMCE_03698 or HGFPPMCE_00712
   Rhea 29367

64. cytidine kinase (ATP) (CYTDK1), EC 2.7.1.213, 2.7.1.48
   ATP(4-) + cytidine -> ADP(3-) + cytidine 5'-monophosphate(2-) + hydron  (cytosol)
   Genes: HGFPPMCE_02816
   Rhea 24674

65. CMP nucleosidase (CMPN), EC 3.2.2.10
   cytidine 5'-monophosphate(2-) + water -> cytosine + D-ribofuranose 5-phosphate(2-)  (cytosol)
   Rhea 30075

66. Ap4A synthetase (AP4AS), EC 2.7.7
   2 ATP(4-) + hydron -> P(1),P(4)-bis(5'-adenosyl) tetraphosphate(4-) + diphosphate(3-)  (cytosol)
   Genes: HGFPPMCE_05222
   Rhea 34935

67. Ap4A hydrolase (AP4AH), EC 3.6.1.41
   P(1),P(4)-bis(5'-adenosyl) tetraphosphate(4-) + water -> 2 ADP(3-) + 2 hydron  (cytosol)
   Genes: HGFPPMCE_00052
   Rhea 24252

68. Pyruvate Kinase (Anaerobic, UTP forming) (PYK2), EC 2.7.1.40
   hydron + phosphonatoenolpyruvate + UDP(3-) -> pyruvate + UTP(4-)  (cytosol)
   Genes: HGFPPMCE_02427
   Rhea 56948

69. Nucleoside triphosphate pyrophosphorylase (utp) (NTPP8), EC 3.6.1.8, 3.6.1.9
   water + UTP(4-) -> hydron + diphosphate(3-) + uridine 5'-monophosphate(2-)  (cytosol)
   Genes: HGFPPMCE_03740 or HGFPPMCE_04217
   Rhea 29395

70. Pyruvate Kinase (Anaerobic, dTTP forming) (PYK6)
   dTDP(3-) + hydron + phosphonatoenolpyruvate -> dTTP(4-) + pyruvate  (cytosol)
   Genes: HGFPPMCE_02427

71. Nucleoside triphosphate pyrophosphorylase (dttp) (NTPP7), EC 3.6.1.19, 3.6.1.9
   dTTP(4-) + water -> dTMP(2-) + hydron + diphosphate(3-)  (cytosol)
   Genes: HGFPPMCE_03740 or HGFPPMCE_03123 or HGFPPMCE_04217
   Rhea 28534

72. pyrimidine oxygenase (PYROX)
   hydron + NADH(2-) + dioxygen + uracil -> NAD(1-) + ureidoperacrylic acid  (cytosol)
   Genes: HGFPPMCE_01166 and HGFPPMCE_01171

73. xanthine dehydrogenase (XAND), EC 1.17.1.4
   water + NAD(1-) + 7H-xanthine -> hydron + NADH(2-) + 7H-purine-2,6,8-triol  (cytosol)
   Genes: HGFPPMCE_03846 and HGFPPMCE_03847 and HGFPPMCE_03848

74. dATP amine hydrolysis (spontaneous) (DATPHs)
   dATP(4-) + water + hydron -> dITP(4-) + ammonium  (cytosol)
   Genes: none (spontaneous)

75. Nucleoside triphosphate pyrophosphorylase (ditp) (NTPP10), EC 3.6.1.-, 3.6.1.66
   dITP(4-) + water -> 2'-deoxyinosine 5'-phosphate(2-) + hydron + diphosphate(3-)  (cytosol)
   Genes: HGFPPMCE_03935
   Rhea 28342

76. 5'-nucleotidase (dIMP) (NTD12)
   2'-deoxyinosine 5'-phosphate(2-) + water -> 2'-deoxyinosine + hydrogenphosphate  (cytosol)
   Genes: HGFPPMCE_03698 or HGFPPMCE_03160 or HGFPPMCE_04350 or HGFPPMCE_05126
   Rhea 29383

77. ATP amine hydrolysis (spontaneous) (ATPHs), EC 3.5.4.17, 3.5.4.18
   ATP(4-) + water + hydron -> ITP(4-) + ammonium  (cytosol)
   Genes: none (spontaneous)
   Rhea 13037

78. nucleoside-triphosphatase (ITP) (NTP10), EC 3.6.1, 3.6.1.5
   water + ITP(4-) -> hydron + IDP(3-) + hydrogenphosphate  (cytosol)
   Genes: HGFPPMCE_05254 or HGFPPMCE_05468
   Rhea 28330

79. GTP amine hydrolysis (spontaneous) (GTPHs)
   GTP(4-) + water + hydron -> ammonium + XTP(4-)  (cytosol)
   Genes: none (spontaneous)

80. nucleoside-triphosphatase (XTP) (NTP12), EC 3.6.1
   water + XTP(4-) -> hydron + hydrogenphosphate + XDP(3-)  (cytosol)
   Genes: HGFPPMCE_05468
   Rhea 28406

81. carbamate deaminase (CBMD), EC 3.5.1.110, 4.2.1.104
   carbamate + 2 hydron -> carbon dioxide + ammonium  (cytosol)
   Genes: none (spontaneous)
   Rhea 15649

82. nucleoside-triphosphatase (dITP) (NTP11)
   dITP(4-) + water -> 2'-deoxyinosine 5'-diphosphate(3-) + hydron + hydrogenphosphate  (cytosol)
   Genes: HGFPPMCE_05468
   Rhea 30859

83. peroxyaminoacrylate reductase (POAACR)
   NADH(2-) + (Z)-3-aminoperacrylic acid -> (Z)-3-aminoacrylate + water + NAD(1-)  (cytosol)
   Genes: HGFPPMCE_01169

84. peroxyureidoacrylate hydrolase (URACPAH), EC 3.5.1.110
   water + ureidoperacrylic acid -> carbamate + hydron + (Z)-3-aminoperacrylic acid  (cytosol)
   Genes: HGFPPMCE_01170

85. nucleoside-triphosphatase (CTP) (NTP5), EC 3.6.1.15, 3.6.1.5
   CTP(4-) + water -> CDP(3-) + hydron + hydrogenphosphate  (cytosol)
   Genes: HGFPPMCE_05254
   Rhea 29387

86. nucleoside-diphosphatase (CDP) (CDPPH), EC 3.6.1.5, 3.6.1.6
   CDP(3-) + water -> cytidine 5'-monophosphate(2-) + hydron + hydrogenphosphate  (cytosol)
   Genes: HGFPPMCE_04611
   Rhea 64880

87. nucleoside-triphosphatase (GTP) (NTP3), EC 3.6.1.15, 3.6.1.5, 3.6.5.1
   GTP(4-) + water -> GDP(3-) + hydron + hydrogenphosphate  (cytosol)
   Genes: HGFPPMCE_05254 or HGFPPMCE_05424 or HGFPPMCE_03682 or HGFPPMCE_03895 or HGFPPMCE_03046 or HGFPPMCE_04585 or HGFPPMCE_05266
   Rhea 19669

88. diguanylate cyclase (DGUNC)
   2 GTP(4-) -> c-di-GMP(2-) + 2 diphosphate(3-)  (cytosol)
   Genes: HGFPPMCE_01849 or HGFPPMCE_02364 or HGFPPMCE_02007 or HGFPPMCE_01186 or HGFPPMCE_01958 or (HGFPPMCE_02817 and HGFPPMCE_02818 and HGFPPMCE_00433 and HGFPPMCE_02555)
   Rhea 24898

89. purine-nucleoside phosphorylase (Xanthosine) (PUNP7), EC 2.4.2.-, 2.4.2.1
   hydrogenphosphate + xanthosine <-> alpha-D-ribose 1-phosphate(2-) + 7H-xanthine  (cytosol)
   Genes: GAP

90. xanthine phosphoribosyltransferase (XPPT), EC 2.4.2.22, 2.4.2.8
   5-O-phosphonato-alpha-D-ribofuranosyl diphosphate(5-) + 7H-xanthine -> diphosphate(3-) + 5'-xanthylate(2-)  (cytosol)
   Genes: HGFPPMCE_00266

91. 5'-nucleotidase (XMP) (NTD10), EC 3.1.3.5
   water + 5'-xanthylate(2-) -> hydrogenphosphate + xanthosine  (cytosol)
   Genes: HGFPPMCE_03698
   Rhea 28530

92. Xanthosine hydrolase (XTSNH), EC 3.2.2.1
   water + xanthosine -> D-ribofuranose + 7H-xanthine  (cytosol)
   Genes: HGFPPMCE_00030

93. Inosine hydrolase (INSH), EC 3.2.2.1, 3.2.2.2, 3.2.2.8
   water + inosine -> hypoxanthine + D-ribofuranose  (cytosol)
   Genes: HGFPPMCE_00030
   Rhea 16657

94. Nucleoside triphosphate pyrophosphorylase (dctp) (NTPP3), EC 3.6.1.12, 3.6.1.65, 3.6.1.9
   dCTP(4-) + water -> 2'-deoxycytosine 5'-monophosphate(2-) + hydron + diphosphate(3-)  (cytosol)
   Genes: HGFPPMCE_03123 or HGFPPMCE_03740 or HGFPPMCE_02326
   Rhea 22636

95. 5'-nucleotidase (dCMP) (NTD3), EC 3.1.3.5, 3.1.3.89
   2'-deoxycytosine 5'-monophosphate(2-) + water -> 2'-deoxycytidine + hydrogenphosphate  (cytosol)
   Genes: HGFPPMCE_03698 or HGFPPMCE_03160 or HGFPPMCE_05126
   Rhea 29363

96. nucleoside-diphosphatase (UDP) (NDP7), EC 3.1.3.2, 3.6.1.5, 3.6.1.6
   water + UDP(3-) -> hydron + hydrogenphosphate + uridine 5'-monophosphate(2-)  (cytosol)
   Genes: HGFPPMCE_04611
   Rhea 64876

97. Nucleoside triphosphate pyrophosphorylase (datp) (NTPP5), EC 3.6.1.19, 3.6.1.9
   dATP(4-) + water -> 2'-deoxyadenosine 5'-monophosphate(2-) + hydron + diphosphate(3-)  (cytosol)
   Genes: HGFPPMCE_02438 or HGFPPMCE_03740
   Rhea 28334

98. 5'-nucleotidase (dAMP) (NTD6), EC 3.1.3.5, 3.1.3.89
   2'-deoxyadenosine 5'-monophosphate(2-) + water -> 2'-deoxyadenosine + hydrogenphosphate  (cytosol)
   Genes: HGFPPMCE_03698 or HGFPPMCE_03160 or HGFPPMCE_05126
   Rhea 29371

99. Nucleoside triphosphate pyrophosphorylase (dgtp) (NTPP1), EC 3.6.1.-, 3.6.1.19, 3.6.1.9
   dGTP(4-) + water -> 2'-deoxyguanosine 5'-monophosphate(2-) + hydron + diphosphate(3-)  (cytosol)
   Genes: HGFPPMCE_00100 or HGFPPMCE_03740
   Rhea 28362

100. 5'-nucleotidase (dGMP) (NTD8), EC 3.1.3.5, 3.1.3.89
   2'-deoxyguanosine 5'-monophosphate(2-) + water -> 2'-deoxyguanosine + hydrogenphosphate  (cytosol)
   Genes: HGFPPMCE_03698 or HGFPPMCE_03160 or HGFPPMCE_04350 or HGFPPMCE_05126
   Rhea 29379

101. Nucleoside triphosphate tripolyhydrolase (NTPTP1), EC 3.1.5.1
   dGTP(4-) + water -> 2'-deoxyguanosine + triphosphate(4-)  (cytosol)
   Genes: HGFPPMCE_00159
   Rhea 15193

102. Nucleoside triphosphate pyrophosphorylase (atp) (NTPP6), EC 3.6.1.8, 3.6.1.9
   ATP(4-) + water -> adenosine 5'-monophosphate(2-) + hydron + diphosphate(3-)  (cytosol)
   Genes: HGFPPMCE_03740 or HGFPPMCE_00999
   Rhea 14245

103. adenylate cyclase (ADNCYC), EC 4.6.1.1
   ATP(4-) -> 3',5'-cyclic AMP(1-) + diphosphate(3-)  (cytosol)
   Genes: HGFPPMCE_04857
   Rhea 15389

104. 3',5'-cyclic-nucleotide phosphodiesterase (PDE1), EC 3.1.4.17, 3.1.4.53
   3',5'-cyclic AMP(1-) + water -> adenosine 5'-monophosphate(2-) + hydron  (cytosol)
   Genes: HGFPPMCE_01957 or HGFPPMCE_04015
   Rhea 25277

105. Gp4G hydrolase (GP4GH)
   P(1),P(4)-bis(5'-guanosyl) tetraphosphate(4-) + water -> 2 GDP(3-) + 2 hydron  (cytosol)
   Genes: HGFPPMCE_00052
   Rhea 30203

106. nucleoside-triphosphatase (GTP) (periplasm) (NTP3pp), EC 3.6.1.15, 3.6.1.5, 3.6.5.1
   GTP(4-) + water -> GDP(3-) + hydron + hydrogenphosphate  (periplasm)
   Genes: HGFPPMCE_01141
   Rhea 19669

107. 5'-nucleotidase (dGMP) (NTD8pp), EC 3.1.3.5, 3.1.3.89
   2'-deoxyguanosine 5'-monophosphate(2-) + water -> 2'-deoxyguanosine + hydrogenphosphate  (periplasm)
   Genes: HGFPPMCE_05144 or HGFPPMCE_00532
   Rhea 29379

108. 2',3'-cyclic-nucleotide phosphodiesterase (UMP) (periplasm) (23PDE2pp), EC 3.1.4.16
   2',3'-cyclic UMP(1-) + water -> 3'-UMP(2-) + hydron  (periplasm)
   Genes: HGFPPMCE_05307
   Rhea 27878

109. 3'-nucleotidase (UMP) (periplasm) (3NTD2pp), EC 3.1.3.6
   3'-UMP(2-) + water -> hydrogenphosphate + uridine  (periplasm)
   Genes: HGFPPMCE_05307 or HGFPPMCE_00431
   Rhea 27890

110. 2',3'-cyclic-nucleotide phosphodiesterase (CMP) (periplasm) (23PDE4pp), EC 3.1.4.16
   2',3'-cyclic CMP(1-) + water -> 3'-CMP(2-) + hydron  (periplasm)
   Genes: HGFPPMCE_05307
   Rhea 27882

111. 3'-nucleotidase (CMP) (periplasm) (3NTD4pp), EC 3.1.3.6
   3'-CMP(2-) + water -> cytidine + hydrogenphosphate  (periplasm)
   Genes: HGFPPMCE_05307 or HGFPPMCE_00431 or HGFPPMCE_00431
   Rhea 27894

112. 2',3'-cyclic-nucleotide phosphodiesterase (GMP) (periplasm) (23PDE9pp), EC 3.1.4.16
   2',3'-cyclic GMP(1-) + water -> guanosine 3'-monophosphate(2-) + hydron  (periplasm)
   Genes: HGFPPMCE_05307
   Rhea 27858

113. 3'-nucleotidase (GMP) (periplasm) (3NTD9pp), EC 3.1.3.6
   guanosine 3'-monophosphate(2-) + water -> guanosine + hydrogenphosphate  (periplasm)
   Genes: HGFPPMCE_05307 or HGFPPMCE_00431
   Rhea 27862

114. 5'-nucleotidase (XMP) (NTD10pp), EC 3.1.3.5
   water + 5'-xanthylate(2-) -> hydrogenphosphate + xanthosine  (periplasm)
   Genes: HGFPPMCE_05144 or HGFPPMCE_00532
   Rhea 28530

115. 5'-nucleotidase (dUMP) (NTD1pp), EC 3.1.3.5, 3.1.3.89
   dUMP(2-) + water -> 2'-deoxyuridine + hydrogenphosphate  (periplasm)
   Genes: HGFPPMCE_00532 or HGFPPMCE_05144
   Rhea 29355

116. 5'-nucleotidase (UMP) (NTD2pp), EC 3.1.3.5
   water + uridine 5'-monophosphate(2-) -> hydrogenphosphate + uridine  (periplasm)
   Genes: HGFPPMCE_05144 or HGFPPMCE_00532 or HGFPPMCE_00431
   Rhea 29359

117. 5'-nucleotidase (dCMP) (NTD3pp), EC 3.1.3.5, 3.1.3.89
   2'-deoxycytosine 5'-monophosphate(2-) + water -> 2'-deoxycytidine + hydrogenphosphate  (periplasm)
   Genes: HGFPPMCE_00532 or HGFPPMCE_05144
   Rhea 29363

118. 5'-nucleotidase (CMP) (NTD4pp), EC 3.1.3.5, 3.1.3.91
   cytidine 5'-monophosphate(2-) + water -> cytidine + hydrogenphosphate  (periplasm)
   Genes: HGFPPMCE_00532 or HGFPPMCE_05144 or HGFPPMCE_00431
   Rhea 29367

119. 5'-nucleotidase (dTMP) (NTD5pp), EC 3.1.3.35, 3.1.3.5, 3.1.3.89
   dTMP(2-) + water -> hydrogenphosphate + thymidine  (periplasm)
   Genes: HGFPPMCE_05144 or HGFPPMCE_00532
   Rhea 11080

120. 5'-nucleotidase (dAMP) (NTD6pp), EC 3.1.3.5, 3.1.3.89
   2'-deoxyadenosine 5'-monophosphate(2-) + water -> 2'-deoxyadenosine + hydrogenphosphate  (periplasm)
   Genes: HGFPPMCE_00532 or HGFPPMCE_05144
   Rhea 29371

121. 5'-nucleotidase (AMP) (NTD7pp), EC 3.1.3.5
   adenosine 5'-monophosphate(2-) + water -> adenosine + hydrogenphosphate  (periplasm)
   Genes: HGFPPMCE_00532 or HGFPPMCE_05144 or HGFPPMCE_00431
   Rhea 29375

122. 5'-nucleotidase (GMP) (NTD9pp), EC 3.1.3.5
   guanosine 5'-monophosphate(2-) + water -> guanosine + hydrogenphosphate  (periplasm)
   Genes: HGFPPMCE_00532 or HGFPPMCE_05144 or HGFPPMCE_00431
   Rhea 27714

123. 5'-nucleotidase (dIMP) (periplasm) (NTD12pp)
   2'-deoxyinosine 5'-phosphate(2-) + water -> 2'-deoxyinosine + hydrogenphosphate  (periplasm)
   Genes: HGFPPMCE_00532 or HGFPPMCE_05144
   Rhea 29383

124. 2',3'-cyclic-nucleotide phosphodiesterase (AMP) (periplasm) (23PDE7pp), EC 3.1.4.16
   2',3'-cyclic AMP(1-) + water -> 3'-AMP(2-) + hydron  (periplasm)
   Genes: HGFPPMCE_05307
   Rhea 27886

125. 3'-nucleotidase (AMP) (periplasm) (3NTD7pp), EC 3.1.3.6
   3'-AMP(2-) + water -> adenosine + hydrogenphosphate  (periplasm)
   Genes: HGFPPMCE_05307 or HGFPPMCE_00431
   Rhea 27898

126. 5'-nucleotidase (IMP) (NTD11pp), EC 3.1.3.5, 3.1.3.99
   water + IMP(2-) -> inosine + hydrogenphosphate  (periplasm)
   Genes: HGFPPMCE_00532 or HGFPPMCE_05144
   Rhea 27718

127. 3',5'-cyclic-nucleotide phosphodiesterase (PDE4), EC 3.1.4.17, 3.1.4.35
   3',5'-cyclic GMP(1-) + water -> guanosine 5'-monophosphate(2-) + hydron  (cytosol)
   Genes: HGFPPMCE_01957
   Rhea 16957

128. linear diguanylate phosphodiesterase (LDGUNPD)
   pGpG(3-) + water -> 2 guanosine 5'-monophosphate(2-) + hydron  (cytosol)
   Genes: HGFPPMCE_01785

Genes: HGFPPMCE_00266, HGFPPMCE_00124, HGFPPMCE_00525, HGFPPMCE_03468, HGFPPMCE_04883, HGFPPMCE_01488, HGFPPMCE_04611, HGFPPMCE_05456, HGFPPMCE_00100, HGFPPMCE_03740, HGFPPMCE_02816, HGFPPMCE_00159, HGFPPMCE_05458, HGFPPMCE_03787, HGFPPMCE_01605, HGFPPMCE_00528, HGFPPMCE_03698, HGFPPMCE_05446, HGFPPMCE_00712, HGFPPMCE_03160, HGFPPMCE_05126, HGFPPMCE_01004, HGFPPMCE_00168, HGFPPMCE_03447, HGFPPMCE_04350, HGFPPMCE_00520, HGFPPMCE_02187, HGFPPMCE_04715, HGFPPMCE_04642, HGFPPMCE_01375, HGFPPMCE_02640, HGFPPMCE_03123, HGFPPMCE_02326, HGFPPMCE_00999, HGFPPMCE_04217, HGFPPMCE_03015, HGFPPMCE_02815, HGFPPMCE_00387, HGFPPMCE_00679, HGFPPMCE_00052, HGFPPMCE_04857, HGFPPMCE_05254, HGFPPMCE_05424, HGFPPMCE_03682, HGFPPMCE_03895, HGFPPMCE_03046, HGFPPMCE_04585, HGFPPMCE_05266, HGFPPMCE_01141, HGFPPMCE_05144, HGFPPMCE_00532, HGFPPMCE_05307, HGFPPMCE_00431, HGFPPMCE_03935, HGFPPMCE_00030, HGFPPMCE_02438, HGFPPMCE_03846, HGFPPMCE_03847, HGFPPMCE_03848, HGFPPMCE_04634, HGFPPMCE_01957, HGFPPMCE_04015, HGFPPMCE_05468, HGFPPMCE_03019, HGFPPMCE_03018, HGFPPMCE_01849, HGFPPMCE_02364, HGFPPMCE_02007, HGFPPMCE_01186, HGFPPMCE_01958, HGFPPMCE_02817, HGFPPMCE_02818, HGFPPMCE_00433, HGFPPMCE_02555, HGFPPMCE_01168, HGFPPMCE_01785, HGFPPMCE_01167, HGFPPMCE_02011, HGFPPMCE_02427, HGFPPMCE_01170, HGFPPMCE_05222, HGFPPMCE_01169, HGFPPMCE_01166, HGFPPMCE_01171, GAP